Lactobacillus hokkaidonensis strain DSM 26202 (Tjmoutinho/Lactobacillus): genome-scale metabolic model of Paucilactobacillus hokkaidonensis
File 1193095.8.xml in the GitHub repository Tjmoutinho/Lactobacillus.

The model has 1127 reactions, 1194 metabolites and 548 genes. Metabolites by compartment: cytosol 1103, extracellular 91.
The model file names no subsystems; reactions are grouped by the subsystem or pathway that their identifiers have in BiGG, VMH, KEGG or MetaCyc, so a group may be only a fragment of its pathway.

Subsystems (reactions, genes):
- Reactions with no subsystem: 318, 216
- Transport: 96, 69
- Exchange and demand reactions: 92, 0
- Purine metabolism: 51, 39
- Pyrimidine metabolism: 44, 41
- Glycolysis / Gluconeogenesis: 22, 35
- Glycine, serine and threonine metabolism: 22, 33
- Fatty acid biosynthesis: 19, 8
- Arginine and proline metabolism: 18, 16
- Phenylalanine, tyrosine and tryptophan biosynthesis: 17, 15
- Porphyrin and chlorophyll metabolism: 16, 2
- Pentose phosphate pathway: 16, 24
- Pentose and glucuronate interconversions: 15, 23
- Galactose metabolism: 15, 11
- Amino sugar and nucleotide sugar metabolism: 15, 15
- Cysteine and methionine metabolism: 14, 16
- Histidine metabolism: 13, 12
- Alanine, aspartate and glutamate metabolism: 12, 13
- Pantothenate and CoA biosynthesis: 11, 8
- One carbon pool by folate: 11, 7
- Nicotinate and nicotinamide metabolism: 11, 11
- Folate biosynthesis: 10, 7
- Starch and sucrose metabolism: 9, 13
- Glyoxylate and dicarboxylate metabolism: 9, 8
- Terpenoid backbone biosynthesis: 9, 8
- Lysine biosynthesis: 8, 5
- Primary bile acid biosynthesis: 8, 4
- Pyruvate metabolism: 8, 11
- Peptidoglycan biosynthesis: 7, 4
- Fatty acid elongation: 7, 1
- Propanoate metabolism: 7, 9
- Glycerophospholipid metabolism: 7, 6
- Vitamin B6 metabolism: 7, 5
- Thiamine metabolism: 7, 7
- Naphthalene degradation: 7, 9
- Ubiquinone and other terpenoid-quinone biosynthesis: 7, 5
- Anthocyanin biosynthesis: 6, 1
- Glutathione metabolism: 5, 8
- Fructose and mannose metabolism: 5, 6
- Geraniol degradation: 5, 4
- Valine, leucine and isoleucine degradation: 5, 1
- Phenylalanine metabolism: 4, 6
- Atrazine degradation: 4, 3
- Steroid biosynthesis: 4, 1
- Retinol metabolism: 4, 8
- Butanoate metabolism: 4, 6
- Benzoate degradation: 3, 3
- Methane metabolism: 3, 4
- alpha-Linolenic acid metabolism: 3, 1
- beta-Alanine metabolism: 3, 3
- Taurine and hypotaurine metabolism: 3, 4
- Fatty Acid Degradation: 3, 8
- Riboflavin metabolism: 3, 2
- superpathway of chorismate metabolism: 3, 1
- Streptomycin biosynthesis: 3, 4
- Drug metabolism - cytochrome P450: 3, 7
- Carbon fixation in photosynthetic organisms: 3, 4
- Tryptophan metabolism: 3, 3
- D-Glutamine and D-glutamate metabolism: 3, 3
- Limonene and pinene degradation: 2, 2
- Inositol phosphate metabolism: 2, 1
- Arachidonic acid metabolism: 2, 1
- Ether lipid metabolism: 2, 1
- Polycyclic aromatic hydrocarbon degradation: 2, 2
- Lysine degradation: 2, 1
- Chloroalkane and chloroalkene degradation: 2, 7
- D-Alanine metabolism: 2, 3
- Carotenoid biosynthesis: 2, 2
- Glycerolipid metabolism: 2, 9
- Zeatin biosynthesis: 2, 1
- long-chain fatty acid activation: 2, 3
- Drug metabolism - other enzymes: 2, 2
- Tyrosine metabolism: 2, 8
- Biosynthesis of siderophore group nonribosomal peptides: 1, 1
- S-adenosyl-L-methionine cycle I: 1, 1
- superpathway of purines degradation in plants: 1, 1
- superpathway of (Kdo)2-lipid A biosynthesis: 1, 1
- (aminomethyl)phosphonate degradation: 1, 1
- Phosphonate and phosphinate metabolism: 1, 1
- 2-deoxy-D-glucose 6-phosphate degradation: 1, 2
- pyruvate fermentation to opines: 1, 1
- L-proline biosynthesis II (from arginine): 1, 1
- fructan biosynthesis: 1, 1
- glycerol degradation I: 1, 2
- citrate lyase activation: 1, 1
- Sphingolipid metabolism: 1, 2
- Clavulanic acid biosynthesis: 1, 2
- Aminobenzoate degradation: 1, 1
- acetyl-CoA fermentation to butanoate II: 1, 1
- Synthesis and degradation of ketone bodies: 1, 1
- Lipoic acid metabolism: 1, 3
- succinoglycan biosynthesis: 1, 1
- Selenocompound metabolism: 1, 1
- Flavone and flavonol biosynthesis: 1, 2
- rubber biosynthesis: 1, 1
- Nitrogen metabolism: 1, 1
- sophoraflavanone G biosynthesis: 1, 1
- heterolactic fermentation: 1, 2
- ATP biosynthesis: 1, 5
- Citrate cycle (TCA cycle): 1, 1
- Lipopolysaccharide biosynthesis: 1, 1
- superpathway of methylglyoxal degradation: 1, 2
- aerobic respiration I (cytochrome c): 1, 1
- dibenzothiophene desulfurization: 1, 1
- Toluene degradation: 1, 1
- Cyanoamino acid metabolism: 1, 1
- ophiobolin F biosynthesis: 1, 1
- Metabolism of xenobiotics by cytochrome P450: 1, 7
- Ascorbate and aldarate metabolism: 1, 1
- Glycosphingolipid biosynthesis - ganglio series: 1, 1
- L-lysine biosynthesis V: 1, 2
- Sesquiterpenoid and triterpenoid biosynthesis: 1, 1
- Styrene degradation: 1, 1
- C5-Branched dibasic acid metabolism: 1, 1
- sedoheptulose bisphosphate bypass: 1, 2
- pentose phosphate pathway (oxidative branch) I: 1, 1
- superpathway of pentose and pentitol degradation: 1, 1
- L-isoleucine degradation I: 1, 0
- poly(ribitol phosphate) wall teichoic acid biosynthesis I (B. subtilis): 1, 0
- enterobacterial common antigen biosynthesis: 1, 0
- superpathway of ergosterol biosynthesis I: 1, 0
- L-leucine degradation I: 1, 0

Biomass reaction GramPositiveBiomass auto biomass: 41.2914 ATP + 0.00793966 NAD + 0.00793966 NADP + 0.00793966 CoA + 0.00793966 FAD + 0.00793966 Pyridoxal phosphate + 0.00793966 S-Adenosyl-L-methionine + 0.261005 L-Glutamate + 0.00793966 Heme + 0.00793966 Mn2+ + 0.409331 Glycine + 0.00793966 Zn2+ + 0.267561 L-Alanine + 0.0424026 GTP + 0.323695 L-Lysine + 0.148326 L-Aspartate + 0.00793966 GSH + 0.00793966 Sulfate + 0.193398 L-Arginine + 0.0261242 CTP + 0.261005 L-Glutamine + 0.216753 L-Serine + 0.00793966 TPP + 0.00793966 Cu2+ + 0.113498 L-Methionine + 0.0282247 UTP + 0.00793966 Ca2+ + 0.0544956 L-Tryptophan + 0.176189 L-Phenylalanine + 41.257 H+ + 0.11104 L-Tyrosine + 0.056954 L-Cysteine + 0.00793966 Tetrahydrofolate + 0.00793966 Cl- + 0.34746 L-Leucine + 0.0166286 dATP + 0.00793966 Putrescine + 0.0819482 L-Histidine + 0.161028 L-Proline + 0.148326 L-Asparagine + 0.00793966 Co2+ + 0.307716 L-Valine + 0.186842 L-Threonine + 0.00793966 Calomide + 0.00793966 10-Formyltetrahydrofolate + 0.00793966 K+ + 0.00793966 Riboflavin + 0.0102481 dGTP + 0.00793966 Mg + 0.00793966 Spermidine + 0.270429 L-Isoleucine + 0.00793966 5-Methyltetrahydrofolate + 0.0102481 dCTP + 0.0166286 TTP + 0.00793966 Siroheme + 0.00180606 Bactoprenyl diphosphate + 0.00793966 Fe2+ + 0.00793966 fe3 + 0.00180606 tcam + 0.00793966 ACP + 0.00793966 2-Demethylmenaquinone 8 + 0.00793966 Menaquinone 8 + 0.00858713 phosphatidylethanolamine dioctadecanoyl + 0.00858713 Phosphatidylglycerol dioctadecanoyl + 0.00793966 Ubiquinone-8 + 0.00180606 Peptidoglycan polymer (n subunits) + 0.00180606 glycerol teichoic acid (n=45), linked, unsubstituted + 0.00180606 glycerol teichoic acid (n=45), linked, D-ala substituted + 0.00180606 glycerol teichoic acid (n=45), linked, glucose substituted + 0.00858713 Diisoheptadecanoylphosphatidylethanolamine + 0.00858713 Dianteisoheptadecanoylphosphatidylethanolamine + 0.00858713 Diisoheptadecanoylphosphatidylglycerol + 0.00858713 Dianteisoheptadecanoylphosphatidylglycerol + 0.00180606 Stearoyllipoteichoic acid (n=24), linked, unsubstituted + 0.00180606 Isoheptadecanoyllipoteichoic acid (n=24), linked, unsubstituted + 0.00180606 Anteisoheptadecanoyllipoteichoic acid (n=24), linked, unsubstituted + 0.00180606 Stearoyllipoteichoic acid (n=24), linked, glucose substituted + 0.00180606 Isoheptadecanoyllipoteichoic acid (n=24), linked, glucose substituted + 0.00180606 Anteisoheptadecanoyllipoteichoic acid (n=24), linked, glucose substituted + 0.00180606 Stearoyllipoteichoic acid (n=24), linked, N-acetyl-D-glucosamine + 0.00180606 Isoheptadecanoyllipoteichoic acid (n=24), linked, N-acetyl-D-glucosamine + 0.00180606 Anteisoheptadecanoyllipoteichoic acid (n=24), linked, N-acetyl-D-glucosamine + 0.00180606 Stearoyllipoteichoic acid (n=24), linked, D-alanine substituted + 0.00180606 Isoheptadecanoyllipoteichoic acid (n=24), linked, D-alanine substituted + 0.00180606 Anteisoheptadecanoyllipoteichoic acid (n=24), linked, D-alanine substituted + 0.00858713 Stearoylcardiolipin (B. subtilis) + 0.00858713 Isoheptadecanoylcardiolipin (B. subtilis) + 0.00858713 Anteisoheptadecanoylcardiolipin (B. subtilis) + Protein biosynthesis + DNA replication + RNA transcription => 45.354 H2O + 41.257 ADP + 41.2491 Phosphate + 0.1849 PPi + 0.00793966 Dimethylbenzimidazole + 0.00793966 Cobinamide + Biomass + 0.00793966 apo-ACP + 0.00722423 Peptidoglycan polymer (n-1 subunits)